Pentose and glucuronate interconversions in Salmonella enterica subsp enterica serovar Choleraesuis str
Subsystem of AGORA2 Salmonella enterica subsp enterica serovar Choleraesuis str, a genome-scale metabolic model of Salmonella enterica subsp enterica serovar Choleraesuis str, version 2.01. It holds 30 reactions and 53 genes.

1. 2-dehydro-3-deoxy-D-pentonate aldolase (2DDPENGAL)
   2-Dehydro-3-deoxy-L-pentonate <=> glycolaldehyde + Pyruvate  (cytosol)
   Genes: WP_001198742.1

2. 2-Dehydro-3-deoxy-D-fuconate glycolaldehyde (DHDOFGA)
   2-Dehydro-3-deoxy-D-fuconate <=> (R)-lactaldehyde + Pyruvate  (cytosol)
   Genes: WP_001198742.1

3. lacaldehyde reductase (R-propane-1,2-diol forming) (LCARR), EC 1.1.1.77
   H+ + (R)-lactaldehyde + NADH <=> (R)-propane-1,2-diol + NAD+  (cytosol)
   Genes: SEEC0708_RS04390 or WP_023262344.1 or WP_000009249.1

4. Lacaldehyde reductase (R-propane-1,2-diol forming), NADPH (LCARRy), EC 1.1.1.21
   H+ + (R)-lactaldehyde + NADPH <=> (R)-propane-1,2-diol + NADP+  (cytosol)
   Genes: SEEC0708_RS08890

5. arabinose-5-phosphate isomerase (A5PISO), EC 5.3.1.13
   D-ribulose 5-phosphate(2-) <=> D-Arabinose 5-phosphate  (cytosol)
   Genes: SEEC0708_RS02660 or (SEEC0708_RS24415 or SEEC0708_RS04160)

6. ATP:D-arabinose 5-phosphotransferase (ARABDPT)
   D-Arabinose + ATP <=> ADP + D-Arabinose 5-phosphate + H+  (cytosol)
   Genes: SEEC0708_RS00050

7. altronate hydrolase (ALTRH), EC 4.2.1.7
   D-Altronate => 2-Dehydro-3-deoxy-D-gluconate + H2O  (cytosol)
   Genes: SEEC0708_RS16050

8. 2-dehydro-3-deoxygluconokinase (DDGLK), EC 2.7.1.178, 2.7.1.45
   2-Dehydro-3-deoxy-D-gluconate + ATP => 2-Dehydro-3-deoxy-D-gluconate 6-phosphate + ADP + H+  (cytosol)
   Genes: SEEC0708_RS01185 or WP_020437719.1

9. 2-deoxy-D-gluconate 3-dehydrogenase (DGC3D2)
   2-Dehydro-3-deoxy-D-gluconate + NAD+ <=> 2,5-Diketo-3-deoxy-D-gluconate + H+ + NADH  (cytosol)
   Genes: WP_000602491.1 or SEEC0708_RS04165

10. L-arabinose isomerase (ARAI), EC 5.3.1.4
   L-arabinose <=> L-Ribulose  (cytosol)
   Genes: (SEEC0708_RS18965 or WP_000151692.1) or (WP_001170622.1 or SEEC0708_RS22080 or SEEC0708_RS08730 or SEEC0708_RS11865 or SEEC0708_RS08670)

11. 2-deoxy-D-gluconate 3-dehydrogenase (DOGDH)
   2-Deoxy-D-gluconate + NAD+ <=> 3-Dehydro-2-deoxy-D-gluconate + H+ + NADH  (cytosol)
   Genes: SEEC0708_RS04165 or WP_000602491.1

12. D ribose aldose ketose isomerase (DRIBI)
   D-ribose <=> D-ribulose  (cytosol)
   Genes: SEEC0708_RS10545

13. L-Galactono-1,4-lactone:oxygen 3-oxidoreductase (GLACOR)
   L-Galactono-1,4-lactone + O2 <=> L-ascorbate + Hydrogen peroxide + H+  (cytosol)
   Genes: WP_000853982.1

14. D-Gluconate:NAD+ 5-oxidoreductase (GLCNOR)
   D-gluconate + NAD+ <=> 5-Dehydro-D-gluconate + H+ + NADH  (cytosol)
   Genes: WP_000998688.1

15. D-Galactono-1,4-lactone hydroxyacylhydrolase (GLHAH)
   gamma-D-Galactonolactone + H2O <=> D-Galactonate + H+  (cytosol)
   Genes: WP_000560527.1

16. ATP:D-galacturonate 1-phosphotransferase (GLRNTPT)
   ATP + D-Galacturonate <=> ADP + D-Galacturonate 1-phosphate  (cytosol)
   Genes: WP_000132082.1

17. glucuronate isomerase (D-glucuronate) (GUI1), EC 5.3.1.12
   D-glucuronate <=> D-Fructuronate  (cytosol)
   Genes: SEEC0708_RS03550 or WP_000190180.1

18. Mannonate oxidoreductase (MANAO), EC 1.1.1.57
   D-Mannonate + NAD+ <=> D-Fructuronate + H+ + NADH  (cytosol)
   Genes: (SEEC0708_RS03555 or WP_001181254.1 or SEEC0708_RS03825 or SEEC0708_RS11665) or (WP_000379523.1 or WP_023237537.1)

19. glucuronate isomerase (D-galacturonate) (GUI2), EC 5.3.1.12
   D-Galacturonate <=> D-Tagaturonate  (cytosol)
   Genes: SEEC0708_RS03550 or WP_000190180.1

20. 3-keto-L-gulonate 6-phosphate decarboxylase (KG6PDC), EC 4.1.1.85
   3-keto-L-gulonate-6-phosphate + H+ => CO2 + L-Xylulose 5-phosphate  (cytosol)
   Genes: SEEC0708_RS20500

21. L-ribulose-5-phosphate 3-epimerase (RB5PE), EC 5.1.3.22, 5.-.-.-
   L-Ribulose 5-phosphate <=> L-Xylulose 5-phosphate  (cytosol)
   Genes: 321314.9.3967_38.peg

22. D-mannonate hydrolyase (MNNH), EC 4.2.1.8
   D-Mannonate => 2-Dehydro-3-deoxy-D-gluconate + H2O  (cytosol)
   Genes: WP_000815479.1 or SEEC0708_RS03560

23. ATP:D-ribulose-5-phosphate 1-phosphotransferase (PRKIN), EC 2.7.1.19
   ATP + D-ribulose 5-phosphate(2-) <=> ADP + H+ + D-Ribulose 1,5-bisphosphate  (cytosol)
   Genes: WP_001274690.1 or SEEC0708_RS19585

24. L-ribulose-phosphate 4-epimerase (RBP4E), EC 5.1.3.4
   L-Ribulose 5-phosphate <=> D-xylulose 5-phosphate(2-)  (cytosol)
   Genes: SEEC0708_RS18970 or WP_001170773.1 or WP_000893168.1 or WP_000888684.1

25. Rhamnulokinase (RMK2), EC 2.7.1.5
   ATP + L-xylulose <=> ADP + H+ + L-Xylulose 1-phosphate  (cytosol)
   Genes: SEEC0708_RS22405 or WP_000143970.1

26. UDP-glucose 4,6-hydro-lyase (UDP-4-dehydro-6-deoxy-D-glucose-forming) (UDPG46HL)
   UDPglucose <=> H2O + UDP-4-dehydro-6-deoxy-D-glucose  (cytosol)
   Genes: WP_000815479.1 or SEEC0708_RS03560

27. UDPglucoseNAD+ oxidoreductase (UDPGDr), EC 1.1.1.22
   H2O + 2 NAD+ + UDPglucose <=> 3 H+ + 2 NADH + UDP-D-glucuronate  (cytosol)
   Genes: SEEC0708_RS08750 or WP_000704825.1

28. xylose isomerase (XYLI1), EC 5.3.1.5
   aldehydo-D-xylose <=> D-xylulose  (cytosol)
   Genes: (SEEC0708_RS00925 or WP_023204152.1) or (WP_023236911.1 or SEEC0708_RS21335)

29. 3-Dehydro-L-gulonate:NAD+ 2-oxidoreductase (3DGUR), EC 1.1.1.130
   3-dehydro-L-gulonate + NADP+ <=> (4R,5S)-4,5,6-trihydroxy-2,3-dioxohexanoate + H+ + NADPH  (cytosol)
   Genes: SEEC0708_RS00885 or SEEC0708_RS00885

30. 2,3 dioxo-L-gulonate reductase (DOGULNR), EC 1.1.1.-
   (4R,5S)-4,5,6-trihydroxy-2,3-dioxohexanoate + H+ + NADH => 3-dehydro-L-gulonate + NAD+  (cytosol)
   Genes: SEEC0708_RS00885 or SEEC0708_RS00885

Genes: WP_001198742.1, SEEC0708_RS00885, SEEC0708_RS02660, SEEC0708_RS24415, SEEC0708_RS04160, SEEC0708_RS16050, SEEC0708_RS00050, SEEC0708_RS18965, WP_000151692.1, WP_001170622.1, SEEC0708_RS22080, SEEC0708_RS08730, SEEC0708_RS11865, SEEC0708_RS08670, SEEC0708_RS01185, WP_020437719.1, WP_000602491.1, SEEC0708_RS04165, SEEC0708_RS10545, WP_000853982.1, WP_000998688.1, WP_000560527.1, WP_000132082.1, SEEC0708_RS03550, WP_000190180.1, SEEC0708_RS20500, SEEC0708_RS04390, WP_023262344.1, WP_000009249.1, SEEC0708_RS08890, SEEC0708_RS03555, WP_001181254.1, SEEC0708_RS03825, SEEC0708_RS11665, WP_000379523.1, WP_023237537.1, WP_000815479.1, SEEC0708_RS03560, WP_001274690.1, SEEC0708_RS19585, 321314.9.3967_38.peg, SEEC0708_RS18970, WP_001170773.1, WP_000893168.1, WP_000888684.1, SEEC0708_RS22405, WP_000143970.1, SEEC0708_RS08750, WP_000704825.1, SEEC0708_RS00925, WP_023204152.1, WP_023236911.1, SEEC0708_RS21335